# Carbapenem biosynthesis - Bartonella sp. Raccoon60
KEGG pathway barr00332
Organism: Bartonella sp. Raccoon60 (Prokaryotes > Bacteria > Alphaproteobacteria > Bartonella)
The steps and any description are KEGG's general ones. This genome's genes are matched to them by orthology.
Class: Metabolism > Biosynthesis of other secondary metabolites

[Reactions]
  L-Glutamate => L-Glutamyl 5-phosphate. ATP + L-Glutamate <=> ADP + L-Glutamyl 5-phosphate (R00239, EC 2.7.2.11). Catalysed by glutamate 5-kinase: Bra60_001820.
  L-Glutamyl 5-phosphate => L-Glutamate 5-semialdehyde. L-Glutamate 5-semialdehyde + Orthophosphate + NADP+ <=> L-Glutamyl 5-phosphate + NADPH + H+ (R03313, EC 1.2.1.41). Catalysed by glutamate-5-semialdehyde dehydrogenase: Bra60_001830.
